AGORA2 Klebsiella pneumoniae ATCC BAA 1705: Vitamin B6 metabolism
Organism: Klebsiella pneumoniae ATCC BAA 1705
15 reactions and 28 genes.
Reactions are grouped by the subsystem they have in other AGORA2 strains.

1. Erythrose 4-phosphate dehydrogenase (E4PD), EC 1.2.1.72
   D-Erythrose 4-phosphate + H2O + NAD+ ⇌ 4-Phospho-D-erythronate + 2 H+ + NADH  (cytoplasm)
   Genes: KPBAA1705_RS09635 or KPBAA1705_RS04340 or KPBAA1705_RS02970 or KPBAA1705_RS24265
   MetaNetX MNXR1822

2. Erythronate 4-phosphate (4per) dehydrogenase (PERD), EC 1.1.1.290
   4-Phospho-D-erythronate + NAD+ ⇌ H+ + NADH + 2-Oxo-3-hydroxy-4-phosphobutanoate  (cytoplasm)
   Genes: 1276652.3.1092_3.peg or 1276652.3.2881_4.peg or 1276652.3.3857_4.peg or 1276652.3.3858_4.peg or 1276652.3.4377_4.peg
   MetaNetX MNXR4160

3. O-Phospho-4-hydroxy-L-threonine:2-oxoglutarate aminotransferase (OHPBAT), EC 2.6.1.52
   L-glutamate + 2-Oxo-3-hydroxy-4-phosphobutanoate ⇌ 2-Oxoglutarate + O-Phospho-4-hydroxy-L-threonine  (cytoplasm)
   Genes: 1276652.3.1712.peg
   MetaNetX MNXR32039

4. 4-Hydroxy-L-threonine synthase (4HTHRS), EC 4.2.3.1
   H2O + O-Phospho-4-hydroxy-L-threonine → 4-Hydroxy-L-threonine + phosphate  (cytoplasm)
   Genes: WP_002887863.1 or KPBAA1705_RS12355
   MetaNetX MNXR239

5. NAD-dependent threonine 4-phosphate dehydrogenase (PHTHRDH), EC 1.1.1.262
   NAD+ + O-Phospho-4-hydroxy-L-threonine ⇌ 2-Amino-3-oxo-4-phosphonooxybutyrate + H+ + NADH  (cytoplasm)
   Genes: 1276652.3.3063_6.peg or 1276652.3.5127_7.peg
   MetaNetX MNXR85368

6. 4-hydroxythreonine-4-phosphate dehydrogenase (AMOPBHL), EC 1.1.1.262
   2-Amino-3-oxo-4-phosphonooxybutyrate + H+ → 3-Amino-2-oxopropyl phosphate + CO2  (cytoplasm)
   Genes: WP_004151623.1 or KPBAA1705_RS12580 or KPBAA1705_RS02320
   MetaNetX MNXR85587

7. pyridoxine 5-phosphate synthase (PDX5PSYN), EC 2.6.99.2
   3-Amino-2-oxopropyl phosphate + 1-deoxy-D-xylulose 5-phosphate → 2 H2O + H+ + Pyridoxine 5-phosphate + phosphate  (cytoplasm)
   Genes: 1276652.3.188.peg
   MetaNetX MNXR8716

8. Pyridoxine 5-Phosphate Oxidase (PDX5PO), EC 1.4.3.5
   O2 + Pyridoxine 5-phosphate → Hydrogen peroxide + Pyridoxal 5-phosphate  (cytoplasm)
   Genes: 1276652.3.4248.peg
   MetaNetX MNXR4138

9. Pyridoxal 5-Phosphate Phosphatase (PYDXPP), EC 3.1.3.74
   H2O + Pyridoxal 5-phosphate → phosphate + Pyridoxal  (cytoplasm)
   Genes: 1276652.3.3987_16.peg
   Rhea 20536; KEGG R00173; MetaNetX MNXR103368

10. Pyridoxal Kinase (PYDXK), EC 2.7.1.35
   ATP + Pyridoxal → ADP + H+ + Pyridoxal 5-phosphate  (cytoplasm)
   Genes: 1276652.3.364_11.peg or 1276652.3.4250_11.peg
   Rhea 10227; KEGG R00174; MetaNetX MNXR103361

11. pyridoxine 5-phosphate oxidase (anaerboic (PDX5PO2), EC 1.4.3.5
   NAD+ + Pyridoxine 5-phosphate → H+ + NADH + Pyridoxal 5-phosphate  (cytoplasm)

12. 4-(phosphonooxy)threonine:NAD oxidoreductase (POTOR)
   NAD+ + O-Phospho-4-hydroxy-L-threonine ⇌ 3-Amino-2-oxopropyl phosphate + CO2 + NADH  (cytoplasm)
   Genes: KPBAA1705_RS02320 or KPBAA1705_RS12580 or WP_004151623.1

13. Pyridoxamine Kinase (PYDAMK), EC 2.7.1.35
   ATP + Pyridoxamine → ADP + H+ + Pyridoxamine 5-phosphate  (cytoplasm)
   Genes: WP_002907739.1 or KPBAA1705_RS06620 or KPBAA1705_RS25715 or WP_002887853.1 or KPBAA1705_RS12350
   Rhea 25107; KEGG R02493; MetaNetX MNXR103357

14. Pyridoxamine 5-Phosphate Oxidase (PYAM5POr), EC 1.4.3.5
   H2O + O2 + Pyridoxamine 5-phosphate → Hydrogen peroxide + Ammonium + Pyridoxal 5-phosphate  (cytoplasm)
   Genes: KPBAA1705_RS06630
   MetaNetX MNXR84084

15. Pyridoxine Kinase (PYDXNK), EC 2.7.1.35
   ATP + Pyridoxine → ADP + H+ + Pyridoxine 5-phosphate  (cytoplasm)
   Genes: WP_002907739.1 or KPBAA1705_RS06620 or KPBAA1705_RS25715 or KPBAA1705_RS12350 or WP_002887853.1
   Rhea 25111; KEGG R01909; MetaNetX MNXR103362